2-methylcitrate cycle I in an organism or community that the file does not name
Subsystem of 382_genome (pavan-kumar-s/community_modelling), a genome-scale metabolic model of an organism or community that the file does not name. It holds 8 reactions and 7 genes.

reaction | equation | compartment | EC | gene rule | PMID
(2S,3R)-3-hydroxybutane-1,2,3-tricarboxylate pyruvate-lyase (succinate-forming) | Methylisocitrate <=> Pyruvate + Succinate | cytosol | 4.1.3.30 | NODE_1_3653542_3654411 | -
methyisocitrate lyase, mitochondrial | 2-Methylcitrate <=> Pyruvate + Succinate | cytosol | 4.1.3.30 | NODE_1_3653542_3654411 | -
Propanoate:CoA ligase (AMP-forming) | ATP + CoA + Propionate => PPi + H+ + AMP + Propionyl-CoA | cytosol | 6.2.1.17 | NODE_1_3657286_3659169 or NODE_1_2889453_2887498 | -
propanoyl-CoA:oxaloacetate C-propanoyltransferase (thioester-hydrolysing, 1-carboxyethyl-forming) | H2O + Oxaloacetate + Propionyl-CoA => H+ + CoA + 2-Methylcitrate | cytosol | 2.3.3.5, 4.1.3.31 | NODE_1_3654592_3655755 | -
2-Hydroxybutane-1,2,3-tricarboxylate hydro-lyase | 2-Methylcitrate <=> H2O + cis-2-Methylaconitate | cytosol | 4.2.1.79 | NODE_1_3655819_3657243 | -
(2S,3R)-3-Hydroxybutane-1,2,3-tricarboxylate hydro-lyase | Methylisocitrate <=> H2O + cis-2-Methylaconitate | cytosol | 4.2.1.99 | NODE_1_3422204_3424792 or NODE_2_492966_495638 | -
ATP:propanoate adenylyltransferase | ATP + Propionate => PPi + Propionyladenylate | cytosol | 6.2.1.17 | NODE_1_3657286_3659169 or NODE_1_2889453_2887498 | -
Propionyladenylate:CoA propionyltransferase | CoA + Propionyladenylate => H+ + AMP + Propionyl-CoA | cytosol | 6.2.1.17 | NODE_1_3657286_3659169 or NODE_1_2889453_2887498 | -